One subsystem of Path2Models BMID000000140700, a genome-scale metabolic model of Burkholderia pseudomallei (strain K96243): 2 reactions and 6 genes.
The model assigns no subsystems; reactions are grouped by the KEGG pathway of their KEGG reaction, so a group may be only a fragment of its pathway. Arrows are two-way because the pipeline did not curate directions.

1. 4-keto-anhydrotetracycline:FADH2 oxidoreductase (7-halogenating), EC 1.14.14.-
   2 H2O + FAD + 4-Dedimethylamine-4-oxo-anhydro-7-Cl-tetracycline ⇌ H(+) + FADH2 + dioxygen + Cl(-) + 4-Dedimethylamino-4-oxo-anhydrotetracycline  (intracellular)
   Genes: BPSS1010

2. Acetyl-CoA:carbon-dioxide ligase (ADP-forming), EC 6.4.1.2
   H(+) + malonyl-CoA(5-) + ADP + phosphate ⇌ acetyl-CoA(4-) + ATP + bicarbonate  (intracellular)
   Genes: BPSL2241 or BPSL2983 or BPSL2984 or BPSS0196 or BPSS1696

Subsystem: Tetracycline biosynthesis